Selenoamino acid metabolism in an organism or community that the file does not name
Subsystem of SRR9206346.asm1 (Gibbons-Lab/2021_microbiome_course_data), a genome-scale metabolic model of an organism or community that the file does not name. It holds 4 reactions and 3 genes.
The model file names no subsystems; reactions are grouped by the subsystem or pathway that their identifiers have in BiGG, VMH, KEGG or MetaCyc, so a group may be only a fragment of its pathway.

- H2O + Se-Adenosylselenohomocysteine => Adenosine + Selenohomocysteine in the cytosol. Se-Adenosylselenohomocysteine hydrolase (EC 3.3.1.1), encoded by k141_37_9. MetaNetX MNXR104302.
- H2O + Se-Adenosylselenohomocysteine <=> Adenosine + Selenohomocysteine in the cytosol. Se-Adenosylselenohomocysteine hydrolase (EC 3.3.1.1), encoded by k141_37_9. MetaNetX MNXR104302.
- O-Acetyl-L-serine + Selenide => Acetate + Selenocysteine in the cytosol. O3-Acetyl-L-serine acetate-lyase (adding hydrogen sulfide), cytosol (EC 2.5.1.47), encoded by k141_24_123. KEGG R03601; MetaNetX MNXR95414.
- NADPH + Selenocysteine => L-Alanine + NADP+ + Selenide in the cytosol. Selenocysteine lyase (nadph), encoded by k141_38_8. MetaNetX MNXR104313.